Probable phospholipid-transporting ATPase IIA (gene ATP9A, UniProt O75110, HMDBP01220, locus 20q13.2); also called ATPase class II type 9A (part 7 of 22)

Organism: Homo sapiens

Associated metabolites
PC(20:4(5Z,8Z,10E,14Z)-OH(12S)/20:4(8Z,11Z,14Z,17Z)); PC(20:4(5Z,8Z,10E,14Z)-OH(12S)/20:5(5Z,8Z,11Z,14Z,17Z)); PC(20:4(5Z,8Z,10E,14Z)-OH(12S)/22:0); PC(20:4(5Z,8Z,10E,14Z)-OH(12S)/22:1(13Z)); PC(20:4(5Z,8Z,10E,14Z)-OH(12S)/22:2(13Z,16Z)); PC(20:4(5Z,8Z,10E,14Z)-OH(12S)/22:3(10Z,13Z,16Z)); PC(20:4(5Z,8Z,10E,14Z)-OH(12S)/22:4(7Z,10Z,13Z,16Z)); PC(20:4(5Z,8Z,10E,14Z)-OH(12S)/22:5(4Z,7Z,10Z,13Z,16Z)); PC(20:4(5Z,8Z,10E,14Z)-OH(12S)/22:5(7Z,10Z,13Z,16Z,19Z)); PC(20:4(5Z,8Z,10E,14Z)-OH(12S)/22:6(4Z,7Z,10Z,13Z,16Z,19Z)); PC(20:4(5Z,8Z,10E,14Z)-OH(12S)/24:0); PC(20:4(5Z,8Z,10E,14Z)-OH(12S)/24:1(15Z)); PC(20:4(5Z,8Z,10E,14Z)-OH(12S)/2:0); PC(20:4(5Z,8Z,10E,14Z)-OH(12S)/DiMe(11,3)); PC(20:4(5Z,8Z,10E,14Z)-OH(12S)/DiMe(11,5)); PC(20:4(5Z,8Z,10E,14Z)-OH(12S)/DiMe(13,5)); PC(20:4(5Z,8Z,10E,14Z)-OH(12S)/DiMe(9,3)); PC(20:4(5Z,8Z,10E,14Z)-OH(12S)/DiMe(9,5)); PC(20:4(5Z,8Z,10E,14Z)-OH(12S)/P-16:0); PC(20:4(5Z,8Z,10E,14Z)-OH(12S)/P-18:0); PC(20:4(5Z,8Z,10E,14Z)-OH(12S)/P-18:1(11Z)); PC(20:4(5Z,8Z,10E,14Z)-OH(12S)/P-18:1(9Z)); PC(20:4(5Z,8Z,11Z,13E)+=O(15)/14:0); PC(20:4(5Z,8Z,11Z,13E)+=O(15)/14:1(9Z)); PC(20:4(5Z,8Z,11Z,13E)+=O(15)/15:0); PC(20:4(5Z,8Z,11Z,13E)+=O(15)/16:0); PC(20:4(5Z,8Z,11Z,13E)+=O(15)/16:1(9Z)); PC(20:4(5Z,8Z,11Z,13E)+=O(15)/17:0); PC(20:4(5Z,8Z,11Z,13E)+=O(15)/18:0); PC(20:4(5Z,8Z,11Z,13E)+=O(15)/18:1(11Z)); PC(20:4(5Z,8Z,11Z,13E)+=O(15)/18:1(9Z)); PC(20:4(5Z,8Z,11Z,13E)+=O(15)/18:2(9Z,12Z)); PC(20:4(5Z,8Z,11Z,13E)+=O(15)/18:3(6Z,9Z,12Z)); PC(20:4(5Z,8Z,11Z,13E)+=O(15)/18:3(9Z,12Z,15Z)); PC(20:4(5Z,8Z,11Z,13E)+=O(15)/18:4(6Z,9Z,12Z,15Z)); PC(20:4(5Z,8Z,11Z,13E)+=O(15)/20:0); PC(20:4(5Z,8Z,11Z,13E)+=O(15)/20:1(11Z)); PC(20:4(5Z,8Z,11Z,13E)+=O(15)/20:2(11Z,14Z)); PC(20:4(5Z,8Z,11Z,13E)+=O(15)/20:3(5Z,8Z,11Z)); PC(20:4(5Z,8Z,11Z,13E)+=O(15)/20:3(8Z,11Z,14Z)); PC(20:4(5Z,8Z,11Z,13E)+=O(15)/20:4(5Z,8Z,11Z,14Z)); PC(20:4(5Z,8Z,11Z,13E)+=O(15)/20:4(8Z,11Z,14Z,17Z)); PC(20:4(5Z,8Z,11Z,13E)+=O(15)/20:5(5Z,8Z,11Z,14Z,17Z)); PC(20:4(5Z,8Z,11Z,13E)+=O(15)/22:0); PC(20:4(5Z,8Z,11Z,13E)+=O(15)/22:1(13Z)); PC(20:4(5Z,8Z,11Z,13E)+=O(15)/22:2(13Z,16Z)); PC(20:4(5Z,8Z,11Z,13E)+=O(15)/22:4(7Z,10Z,13Z,16Z)); PC(20:4(5Z,8Z,11Z,13E)+=O(15)/22:5(4Z,7Z,10Z,13Z,16Z)); PC(20:4(5Z,8Z,11Z,13E)+=O(15)/22:5(7Z,10Z,13Z,16Z,19Z)); PC(20:4(5Z,8Z,11Z,13E)+=O(15)/22:6(4Z,7Z,10Z,13Z,16Z,19Z)); PC(20:4(5Z,8Z,11Z,13E)+=O(15)/24:0); PC(20:4(5Z,8Z,11Z,13E)+=O(15)/24:1(15Z)); PC(20:4(5Z,8Z,11Z,13E)+=O(15)/2:0); PC(20:4(5Z,8Z,11Z,13E)+=O(15)/DiMe(11,3)); PC(20:4(5Z,8Z,11Z,13E)+=O(15)/DiMe(11,5)); PC(20:4(5Z,8Z,11Z,13E)+=O(15)/DiMe(13,5)); PC(20:4(5Z,8Z,11Z,13E)+=O(15)/DiMe(9,3)); PC(20:4(5Z,8Z,11Z,13E)+=O(15)/DiMe(9,5)); PC(20:4(5Z,8Z,11Z,13E)+=O(15)/P-16:0); PC(20:4(5Z,8Z,11Z,13E)+=O(15)/P-18:0); PC(20:4(5Z,8Z,11Z,13E)+=O(15)/P-18:1(11Z)); PC(20:4(5Z,8Z,11Z,13E)+=O(15)/P-18:1(9Z)); PC(20:4(5Z,8Z,11Z,13E)-OH(15S)/14:0); PC(20:4(5Z,8Z,11Z,13E)-OH(15S)/14:1(9Z)); PC(20:4(5Z,8Z,11Z,13E)-OH(15S)/15:0); PC(20:4(5Z,8Z,11Z,13E)-OH(15S)/16:0); PC(20:4(5Z,8Z,11Z,13E)-OH(15S)/16:1(9Z)); PC(20:4(5Z,8Z,11Z,13E)-OH(15S)/17:0); PC(20:4(5Z,8Z,11Z,13E)-OH(15S)/18:0); PC(20:4(5Z,8Z,11Z,13E)-OH(15S)/18:1(11Z)); PC(20:4(5Z,8Z,11Z,13E)-OH(15S)/18:1(9Z)); PC(20:4(5Z,8Z,11Z,13E)-OH(15S)/18:2(9Z,12Z)); PC(20:4(5Z,8Z,11Z,13E)-OH(15S)/18:3(6Z,9Z,12Z)); PC(20:4(5Z,8Z,11Z,13E)-OH(15S)/18:3(9Z,12Z,15Z)); PC(20:4(5Z,8Z,11Z,13E)-OH(15S)/18:4(6Z,9Z,12Z,15Z)); PC(20:4(5Z,8Z,11Z,13E)-OH(15S)/20:0); PC(20:4(5Z,8Z,11Z,13E)-OH(15S)/20:1(11Z)); PC(20:4(5Z,8Z,11Z,13E)-OH(15S)/20:2(11Z,14Z)); PC(20:4(5Z,8Z,11Z,13E)-OH(15S)/20:3(5Z,8Z,11Z)); PC(20:4(5Z,8Z,11Z,13E)-OH(15S)/20:3(8Z,11Z,14Z)); PC(20:4(5Z,8Z,11Z,13E)-OH(15S)/20:4(5Z,8Z,11Z,14Z)); PC(20:4(5Z,8Z,11Z,13E)-OH(15S)/20:4(8Z,11Z,14Z,17Z)); PC(20:4(5Z,8Z,11Z,13E)-OH(15S)/20:5(5Z,8Z,11Z,14Z,17Z)); PC(20:4(5Z,8Z,11Z,13E)-OH(15S)/22:0); PC(20:4(5Z,8Z,11Z,13E)-OH(15S)/22:1(13Z)); PC(20:4(5Z,8Z,11Z,13E)-OH(15S)/22:2(13Z,16Z)); PC(20:4(5Z,8Z,11Z,13E)-OH(15S)/22:3(10Z,13Z,16Z)); PC(20:4(5Z,8Z,11Z,13E)-OH(15S)/22:4(7Z,10Z,13Z,16Z)); PC(20:4(5Z,8Z,11Z,13E)-OH(15S)/22:5(4Z,7Z,10Z,13Z,16Z)); PC(20:4(5Z,8Z,11Z,13E)-OH(15S)/22:5(7Z,10Z,13Z,16Z,19Z)); PC(20:4(5Z,8Z,11Z,13E)-OH(15S)/22:6(4Z,7Z,10Z,13Z,16Z,19Z)); PC(20:4(5Z,8Z,11Z,13E)-OH(15S)/24:0); PC(20:4(5Z,8Z,11Z,13E)-OH(15S)/24:1(15Z)); PC(20:4(5Z,8Z,11Z,13E)-OH(15S)/2:0); PC(20:4(5Z,8Z,11Z,13E)-OH(15S)/DiMe(11,3)); PC(20:4(5Z,8Z,11Z,13E)-OH(15S)/DiMe(11,5)); PC(20:4(5Z,8Z,11Z,13E)-OH(15S)/DiMe(13,5)); PC(20:4(5Z,8Z,11Z,13E)-OH(15S)/DiMe(9,3)); PC(20:4(5Z,8Z,11Z,13E)-OH(15S)/DiMe(9,5)); PC(20:4(5Z,8Z,11Z,13E)-OH(15S)/P-16:0); PC(20:4(5Z,8Z,11Z,13E)-OH(15S)/P-18:0); PC(20:4(5Z,8Z,11Z,13E)-OH(15S)/P-18:1(11Z)); PC(20:4(5Z,8Z,11Z,13E)-OH(15S)/P-18:1(9Z)); PC(20:4(5Z,8Z,11Z,14Z)-OH(16R)/14:0); PC(20:4(5Z,8Z,11Z,14Z)-OH(16R)/14:1(9Z)); PC(20:4(5Z,8Z,11Z,14Z)-OH(16R)/15:0); PC(20:4(5Z,8Z,11Z,14Z)-OH(16R)/16:0); PC(20:4(5Z,8Z,11Z,14Z)-OH(16R)/16:1(9Z)); PC(20:4(5Z,8Z,11Z,14Z)-OH(16R)/17:0); PC(20:4(5Z,8Z,11Z,14Z)-OH(16R)/18:0); PC(20:4(5Z,8Z,11Z,14Z)-OH(16R)/18:1(11Z)); PC(20:4(5Z,8Z,11Z,14Z)-OH(16R)/18:1(9Z)); PC(20:4(5Z,8Z,11Z,14Z)-OH(16R)/18:2(9Z,12Z)); PC(20:4(5Z,8Z,11Z,14Z)-OH(16R)/18:3(6Z,9Z,12Z)); PC(20:4(5Z,8Z,11Z,14Z)-OH(16R)/18:3(9Z,12Z,15Z)); PC(20:4(5Z,8Z,11Z,14Z)-OH(16R)/18:4(6Z,9Z,12Z,15Z)); PC(20:4(5Z,8Z,11Z,14Z)-OH(16R)/20:0); PC(20:4(5Z,8Z,11Z,14Z)-OH(16R)/20:1(11Z)); PC(20:4(5Z,8Z,11Z,14Z)-OH(16R)/20:2(11Z,14Z)); PC(20:4(5Z,8Z,11Z,14Z)-OH(16R)/20:3(5Z,8Z,11Z)); PC(20:4(5Z,8Z,11Z,14Z)-OH(16R)/20:3(8Z,11Z,14Z)); PC(20:4(5Z,8Z,11Z,14Z)-OH(16R)/20:4(5Z,8Z,11Z,14Z)); PC(20:4(5Z,8Z,11Z,14Z)-OH(16R)/20:4(8Z,11Z,14Z,17Z)); PC(20:4(5Z,8Z,11Z,14Z)-OH(16R)/20:5(5Z,8Z,11Z,14Z,17Z)); PC(20:4(5Z,8Z,11Z,14Z)-OH(16R)/22:0); PC(20:4(5Z,8Z,11Z,14Z)-OH(16R)/22:1(13Z)); PC(20:4(5Z,8Z,11Z,14Z)-OH(16R)/22:2(13Z,16Z)); PC(20:4(5Z,8Z,11Z,14Z)-OH(16R)/22:3(10Z,13Z,16Z)); PC(20:4(5Z,8Z,11Z,14Z)-OH(16R)/22:4(7Z,10Z,13Z,16Z)); PC(20:4(5Z,8Z,11Z,14Z)-OH(16R)/22:5(4Z,7Z,10Z,13Z,16Z)); PC(20:4(5Z,8Z,11Z,14Z)-OH(16R)/22:5(7Z,10Z,13Z,16Z,19Z)); PC(20:4(5Z,8Z,11Z,14Z)-OH(16R)/22:6(4Z,7Z,10Z,13Z,16Z,19Z)); PC(20:4(5Z,8Z,11Z,14Z)-OH(16R)/24:0); PC(20:4(5Z,8Z,11Z,14Z)-OH(16R)/24:1(15Z)); PC(20:4(5Z,8Z,11Z,14Z)-OH(16R)/2:0); PC(20:4(5Z,8Z,11Z,14Z)-OH(16R)/DiMe(11,3)); PC(20:4(5Z,8Z,11Z,14Z)-OH(16R)/DiMe(11,5)); PC(20:4(5Z,8Z,11Z,14Z)-OH(16R)/DiMe(13,5)); PC(20:4(5Z,8Z,11Z,14Z)-OH(16R)/DiMe(9,3)); PC(20:4(5Z,8Z,11Z,14Z)-OH(16R)/DiMe(9,5)); PC(20:4(5Z,8Z,11Z,14Z)-OH(16R)/P-16:0); PC(20:4(5Z,8Z,11Z,14Z)-OH(16R)/P-18:0); PC(20:4(5Z,8Z,11Z,14Z)-OH(16R)/P-18:1(11Z)); PC(20:4(5Z,8Z,11Z,14Z)-OH(16R)/P-18:1(9Z)); PC(20:4(5Z,8Z,11Z,14Z)-OH(17)/14:0); PC(20:4(5Z,8Z,11Z,14Z)-OH(17)/14:1(9Z)); PC(20:4(5Z,8Z,11Z,14Z)-OH(17)/15:0); PC(20:4(5Z,8Z,11Z,14Z)-OH(17)/16:0); PC(20:4(5Z,8Z,11Z,14Z)-OH(17)/16:1(9Z)); PC(20:4(5Z,8Z,11Z,14Z)-OH(17)/17:0); PC(20:4(5Z,8Z,11Z,14Z)-OH(17)/18:0); PC(20:4(5Z,8Z,11Z,14Z)-OH(17)/18:1(11Z)); PC(20:4(5Z,8Z,11Z,14Z)-OH(17)/18:1(9Z)); PC(20:4(5Z,8Z,11Z,14Z)-OH(17)/18:2(9Z,12Z)); PC(20:4(5Z,8Z,11Z,14Z)-OH(17)/18:3(6Z,9Z,12Z)); PC(20:4(5Z,8Z,11Z,14Z)-OH(17)/18:3(9Z,12Z,15Z)); PC(20:4(5Z,8Z,11Z,14Z)-OH(17)/18:4(6Z,9Z,12Z,15Z)); PC(20:4(5Z,8Z,11Z,14Z)-OH(17)/20:0); PC(20:4(5Z,8Z,11Z,14Z)-OH(17)/20:1(11Z)); PC(20:4(5Z,8Z,11Z,14Z)-OH(17)/20:2(11Z,14Z)); PC(20:4(5Z,8Z,11Z,14Z)-OH(17)/20:3(5Z,8Z,11Z)); PC(20:4(5Z,8Z,11Z,14Z)-OH(17)/20:3(8Z,11Z,14Z)); PC(20:4(5Z,8Z,11Z,14Z)-OH(17)/20:4(5Z,8Z,11Z,14Z)); PC(20:4(5Z,8Z,11Z,14Z)-OH(17)/20:4(8Z,11Z,14Z,17Z)); PC(20:4(5Z,8Z,11Z,14Z)-OH(17)/20:5(5Z,8Z,11Z,14Z,17Z)); PC(20:4(5Z,8Z,11Z,14Z)-OH(17)/22:0); PC(20:4(5Z,8Z,11Z,14Z)-OH(17)/22:1(13Z)); PC(20:4(5Z,8Z,11Z,14Z)-OH(17)/22:2(13Z,16Z)); PC(20:4(5Z,8Z,11Z,14Z)-OH(17)/22:3(10Z,13Z,16Z)); PC(20:4(5Z,8Z,11Z,14Z)-OH(17)/22:4(7Z,10Z,13Z,16Z)); PC(20:4(5Z,8Z,11Z,14Z)-OH(17)/22:5(4Z,7Z,10Z,13Z,16Z)); PC(20:4(5Z,8Z,11Z,14Z)-OH(17)/22:5(7Z,10Z,13Z,16Z,19Z)); PC(20:4(5Z,8Z,11Z,14Z)-OH(17)/22:6(4Z,7Z,10Z,13Z,16Z,19Z)); PC(20:4(5Z,8Z,11Z,14Z)-OH(17)/24:0); PC(20:4(5Z,8Z,11Z,14Z)-OH(17)/24:1(15Z)); PC(20:4(5Z,8Z,11Z,14Z)-OH(17)/2:0); PC(20:4(5Z,8Z,11Z,14Z)-OH(17)/DiMe(11,3)); PC(20:4(5Z,8Z,11Z,14Z)-OH(17)/DiMe(11,5)); PC(20:4(5Z,8Z,11Z,14Z)-OH(17)/DiMe(13,5)); PC(20:4(5Z,8Z,11Z,14Z)-OH(17)/DiMe(9,3)); PC(20:4(5Z,8Z,11Z,14Z)-OH(17)/DiMe(9,5)); PC(20:4(5Z,8Z,11Z,14Z)-OH(17)/P-16:0); PC(20:4(5Z,8Z,11Z,14Z)-OH(17)/P-18:0); PC(20:4(5Z,8Z,11Z,14Z)-OH(17)/P-18:1(11Z)); PC(20:4(5Z,8Z,11Z,14Z)-OH(17)/P-18:1(9Z)); PC(20:4(5Z,8Z,11Z,14Z)-OH(18R)/14:0); PC(20:4(5Z,8Z,11Z,14Z)-OH(18R)/14:1(9Z)); PC(20:4(5Z,8Z,11Z,14Z)-OH(18R)/15:0); PC(20:4(5Z,8Z,11Z,14Z)-OH(18R)/16:0); PC(20:4(5Z,8Z,11Z,14Z)-OH(18R)/16:1(9Z)); PC(20:4(5Z,8Z,11Z,14Z)-OH(18R)/17:0); PC(20:4(5Z,8Z,11Z,14Z)-OH(18R)/18:0); PC(20:4(5Z,8Z,11Z,14Z)-OH(18R)/18:1(11Z)); PC(20:4(5Z,8Z,11Z,14Z)-OH(18R)/18:1(9Z)); PC(20:4(5Z,8Z,11Z,14Z)-OH(18R)/18:2(9Z,12Z)); PC(20:4(5Z,8Z,11Z,14Z)-OH(18R)/18:3(6Z,9Z,12Z)); PC(20:4(5Z,8Z,11Z,14Z)-OH(18R)/18:3(9Z,12Z,15Z)); PC(20:4(5Z,8Z,11Z,14Z)-OH(18R)/18:4(6Z,9Z,12Z,15Z)); PC(20:4(5Z,8Z,11Z,14Z)-OH(18R)/20:0); PC(20:4(5Z,8Z,11Z,14Z)-OH(18R)/20:1(11Z)); PC(20:4(5Z,8Z,11Z,14Z)-OH(18R)/20:2(11Z,14Z)); PC(20:4(5Z,8Z,11Z,14Z)-OH(18R)/20:3(5Z,8Z,11Z)); PC(20:4(5Z,8Z,11Z,14Z)-OH(18R)/20:3(8Z,11Z,14Z)); PC(20:4(5Z,8Z,11Z,14Z)-OH(18R)/20:4(5Z,8Z,11Z,14Z)); PC(20:4(5Z,8Z,11Z,14Z)-OH(18R)/20:4(8Z,11Z,14Z,17Z)); PC(20:4(5Z,8Z,11Z,14Z)-OH(18R)/20:5(5Z,8Z,11Z,14Z,17Z)); PC(20:4(5Z,8Z,11Z,14Z)-OH(18R)/22:0); PC(20:4(5Z,8Z,11Z,14Z)-OH(18R)/22:1(13Z)); PC(20:4(5Z,8Z,11Z,14Z)-OH(18R)/22:2(13Z,16Z)); PC(20:4(5Z,8Z,11Z,14Z)-OH(18R)/22:3(10Z,13Z,16Z)); PC(20:4(5Z,8Z,11Z,14Z)-OH(18R)/22:4(7Z,10Z,13Z,16Z)); PC(20:4(5Z,8Z,11Z,14Z)-OH(18R)/22:5(4Z,7Z,10Z,13Z,16Z)); PC(20:4(5Z,8Z,11Z,14Z)-OH(18R)/22:5(7Z,10Z,13Z,16Z,19Z)); PC(20:4(5Z,8Z,11Z,14Z)-OH(18R)/22:6(4Z,7Z,10Z,13Z,16Z,19Z)); PC(20:4(5Z,8Z,11Z,14Z)-OH(18R)/24:0); PC(20:4(5Z,8Z,11Z,14Z)-OH(18R)/24:1(15Z)); PC(20:4(5Z,8Z,11Z,14Z)-OH(18R)/2:0); PC(20:4(5Z,8Z,11Z,14Z)-OH(18R)/DiMe(11,3)); PC(20:4(5Z,8Z,11Z,14Z)-OH(18R)/DiMe(11,5)); PC(20:4(5Z,8Z,11Z,14Z)-OH(18R)/DiMe(13,5)); PC(20:4(5Z,8Z,11Z,14Z)-OH(18R)/DiMe(9,3)); PC(20:4(5Z,8Z,11Z,14Z)-OH(18R)/DiMe(9,5)); PC(20:4(5Z,8Z,11Z,14Z)-OH(18R)/P-16:0); PC(20:4(5Z,8Z,11Z,14Z)-OH(18R)/P-18:0); PC(20:4(5Z,8Z,11Z,14Z)-OH(18R)/P-18:1(11Z)); PC(20:4(5Z,8Z,11Z,14Z)-OH(18R)/P-18:1(9Z)); PC(20:4(5Z,8Z,11Z,14Z)-OH(19S)/14:0); PC(20:4(5Z,8Z,11Z,14Z)-OH(19S)/14:1(9Z)); PC(20:4(5Z,8Z,11Z,14Z)-OH(19S)/15:0); PC(20:4(5Z,8Z,11Z,14Z)-OH(19S)/16:0); PC(20:4(5Z,8Z,11Z,14Z)-OH(19S)/16:1(9Z)); PC(20:4(5Z,8Z,11Z,14Z)-OH(19S)/17:0); PC(20:4(5Z,8Z,11Z,14Z)-OH(19S)/18:0); PC(20:4(5Z,8Z,11Z,14Z)-OH(19S)/18:1(11Z)); PC(20:4(5Z,8Z,11Z,14Z)-OH(19S)/18:1(9Z)); PC(20:4(5Z,8Z,11Z,14Z)-OH(19S)/18:2(9Z,12Z)); PC(20:4(5Z,8Z,11Z,14Z)-OH(19S)/18:3(6Z,9Z,12Z)); PC(20:4(5Z,8Z,11Z,14Z)-OH(19S)/18:3(9Z,12Z,15Z)); PC(20:4(5Z,8Z,11Z,14Z)-OH(19S)/18:4(6Z,9Z,12Z,15Z)); PC(20:4(5Z,8Z,11Z,14Z)-OH(19S)/20:0); PC(20:4(5Z,8Z,11Z,14Z)-OH(19S)/20:1(11Z)); PC(20:4(5Z,8Z,11Z,14Z)-OH(19S)/20:2(11Z,14Z)); PC(20:4(5Z,8Z,11Z,14Z)-OH(19S)/20:3(5Z,8Z,11Z)); PC(20:4(5Z,8Z,11Z,14Z)-OH(19S)/20:3(8Z,11Z,14Z)); PC(20:4(5Z,8Z,11Z,14Z)-OH(19S)/20:4(5Z,8Z,11Z,14Z)); PC(20:4(5Z,8Z,11Z,14Z)-OH(19S)/20:4(8Z,11Z,14Z,17Z)); PC(20:4(5Z,8Z,11Z,14Z)-OH(19S)/20:5(5Z,8Z,11Z,14Z,17Z)); PC(20:4(5Z,8Z,11Z,14Z)-OH(19S)/22:0); PC(20:4(5Z,8Z,11Z,14Z)-OH(19S)/22:1(13Z)); PC(20:4(5Z,8Z,11Z,14Z)-OH(19S)/22:2(13Z,16Z)); PC(20:4(5Z,8Z,11Z,14Z)-OH(19S)/22:3(10Z,13Z,16Z)); PC(20:4(5Z,8Z,11Z,14Z)-OH(19S)/22:4(7Z,10Z,13Z,16Z)); PC(20:4(5Z,8Z,11Z,14Z)-OH(19S)/22:5(4Z,7Z,10Z,13Z,16Z)); PC(20:4(5Z,8Z,11Z,14Z)-OH(19S)/22:5(7Z,10Z,13Z,16Z,19Z)); PC(20:4(5Z,8Z,11Z,14Z)-OH(19S)/22:6(4Z,7Z,10Z,13Z,16Z,19Z)); PC(20:4(5Z,8Z,11Z,14Z)-OH(19S)/24:0); PC(20:4(5Z,8Z,11Z,14Z)-OH(19S)/24:1(15Z)); PC(20:4(5Z,8Z,11Z,14Z)-OH(19S)/2:0); PC(20:4(5Z,8Z,11Z,14Z)-OH(19S)/DiMe(11,3)); PC(20:4(5Z,8Z,11Z,14Z)-OH(19S)/DiMe(11,5)); PC(20:4(5Z,8Z,11Z,14Z)-OH(19S)/DiMe(13,5)); PC(20:4(5Z,8Z,11Z,14Z)-OH(19S)/DiMe(9,3)); PC(20:4(5Z,8Z,11Z,14Z)-OH(19S)/DiMe(9,5)); PC(20:4(5Z,8Z,11Z,14Z)-OH(19S)/P-16:0); PC(20:4(5Z,8Z,11Z,14Z)-OH(19S)/P-18:0); PC(20:4(5Z,8Z,11Z,14Z)-OH(19S)/P-18:1(11Z)); PC(20:4(5Z,8Z,11Z,14Z)-OH(19S)/P-18:1(9Z)); PC(20:4(5Z,8Z,11Z,14Z)-OH(20)/14:0); PC(20:4(5Z,8Z,11Z,14Z)-OH(20)/14:1(9Z)); PC(20:4(5Z,8Z,11Z,14Z)-OH(20)/15:0); PC(20:4(5Z,8Z,11Z,14Z)-OH(20)/16:0); PC(20:4(5Z,8Z,11Z,14Z)-OH(20)/16:1(9Z)); PC(20:4(5Z,8Z,11Z,14Z)-OH(20)/17:0); PC(20:4(5Z,8Z,11Z,14Z)-OH(20)/18:0); PC(20:4(5Z,8Z,11Z,14Z)-OH(20)/18:1(11Z)); PC(20:4(5Z,8Z,11Z,14Z)-OH(20)/18:1(9Z)); PC(20:4(5Z,8Z,11Z,14Z)-OH(20)/18:2(9Z,12Z)); PC(20:4(5Z,8Z,11Z,14Z)-OH(20)/18:3(6Z,9Z,12Z)); PC(20:4(5Z,8Z,11Z,14Z)-OH(20)/18:3(9Z,12Z,15Z)); PC(20:4(5Z,8Z,11Z,14Z)-OH(20)/18:4(6Z,9Z,12Z,15Z)); PC(20:4(5Z,8Z,11Z,14Z)-OH(20)/20:0); PC(20:4(5Z,8Z,11Z,14Z)-OH(20)/20:1(11Z)); PC(20:4(5Z,8Z,11Z,14Z)-OH(20)/20:2(11Z,14Z)); PC(20:4(5Z,8Z,11Z,14Z)-OH(20)/20:3(5Z,8Z,11Z)); PC(20:4(5Z,8Z,11Z,14Z)-OH(20)/20:3(8Z,11Z,14Z)); PC(20:4(5Z,8Z,11Z,14Z)-OH(20)/20:4(5Z,8Z,11Z,14Z)); PC(20:4(5Z,8Z,11Z,14Z)-OH(20)/20:4(8Z,11Z,14Z,17Z)); PC(20:4(5Z,8Z,11Z,14Z)-OH(20)/20:5(5Z,8Z,11Z,14Z,17Z)); PC(20:4(5Z,8Z,11Z,14Z)-OH(20)/22:0); PC(20:4(5Z,8Z,11Z,14Z)-OH(20)/22:1(13Z)); PC(20:4(5Z,8Z,11Z,14Z)-OH(20)/22:2(13Z,16Z)); PC(20:4(5Z,8Z,11Z,14Z)-OH(20)/22:3(10Z,13Z,16Z)); PC(20:4(5Z,8Z,11Z,14Z)-OH(20)/22:4(7Z,10Z,13Z,16Z)); PC(20:4(5Z,8Z,11Z,14Z)-OH(20)/22:5(4Z,7Z,10Z,13Z,16Z)); PC(20:4(5Z,8Z,11Z,14Z)-OH(20)/22:5(7Z,10Z,13Z,16Z,19Z)); PC(20:4(5Z,8Z,11Z,14Z)-OH(20)/22:6(4Z,7Z,10Z,13Z,16Z,19Z)); PC(20:4(5Z,8Z,11Z,14Z)-OH(20)/24:0); PC(20:4(5Z,8Z,11Z,14Z)-OH(20)/24:1(15Z)); PC(20:4(5Z,8Z,11Z,14Z)-OH(20)/2:0); PC(20:4(5Z,8Z,11Z,14Z)-OH(20)/DiMe(11,3)); PC(20:4(5Z,8Z,11Z,14Z)-OH(20)/DiMe(11,5)); PC(20:4(5Z,8Z,11Z,14Z)-OH(20)/DiMe(13,5)); PC(20:4(5Z,8Z,11Z,14Z)-OH(20)/DiMe(9,3)); PC(20:4(5Z,8Z,11Z,14Z)-OH(20)/DiMe(9,5)); PC(20:4(5Z,8Z,11Z,14Z)-OH(20)/P-16:0); PC(20:4(5Z,8Z,11Z,14Z)-OH(20)/P-18:0); PC(20:4(5Z,8Z,11Z,14Z)-OH(20)/P-18:1(11Z)); PC(20:4(5Z,8Z,11Z,14Z)-OH(20)/P-18:1(9Z)); PC(20:4(5Z,8Z,11Z,14Z)/18:1(12Z)-2OH(9,10)); PC(20:4(5Z,8Z,11Z,14Z)/18:1(12Z)-O(9S,10R)); PC(20:4(5Z,8Z,11Z,14Z)/18:1(9Z)-O(12,13)); PC(20:4(5Z,8Z,11Z,14Z)/18:2(10E,12Z)+=O(9)); PC(20:4(5Z,8Z,11Z,14Z)/18:2(9Z,11E)+=O(13)); PC(20:4(5Z,8Z,11Z,14Z)/18:3(10,12,15)-OH(9)); PC(20:4(5Z,8Z,11Z,14Z)/18:3(9,11,15)-OH(13)); PC(20:4(5Z,8Z,11Z,14Z)/20:3(5Z,11Z,14Z)-O(8,9)); PC(20:4(5Z,8Z,11Z,14Z)/20:3(5Z,8Z,11Z)-O(14R,15S)); PC(20:4(5Z,8Z,11Z,14Z)/20:3(5Z,8Z,14Z)-O(11S,12R)); PC(20:4(5Z,8Z,11Z,14Z)/20:3(6,8,11)-OH(5)); PC(20:4(5Z,8Z,11Z,14Z)/20:3(8Z,11Z,14Z)-2OH(5,6)); PC(20:4(5Z,8Z,11Z,14Z)/20:3(8Z,11Z,14Z)-O(5,6)); PC(20:4(5Z,8Z,11Z,14Z)/20:4(5E,8Z,12Z,14Z)-OH(11R)); PC(20:4(5Z,8Z,11Z,14Z)/20:4(5Z,7E,11Z,14Z)-OH(9)); PC(20:4(5Z,8Z,11Z,14Z)/20:4(5Z,8Z,10E,14Z)-OH(12S)); PC(20:4(5Z,8Z,11Z,14Z)/20:4(5Z,8Z,11Z,13E)+=O(15)); PC(20:4(5Z,8Z,11Z,14Z)/20:4(5Z,8Z,11Z,13E)-OH(15S)); PC(20:4(5Z,8Z,11Z,14Z)/20:4(5Z,8Z,11Z,14Z)-OH(16R)); PC(20:4(5Z,8Z,11Z,14Z)/20:4(5Z,8Z,11Z,14Z)-OH(17)); PC(20:4(5Z,8Z,11Z,14Z)/20:4(5Z,8Z,11Z,14Z)-OH(18R)); PC(20:4(5Z,8Z,11Z,14Z)/20:4(5Z,8Z,11Z,14Z)-OH(19S)); PC(20:4(5Z,8Z,11Z,14Z)/20:4(5Z,8Z,11Z,14Z)-OH(20)); PC(20:4(5Z,8Z,11Z,14Z)/20:4(6E,8Z,11Z,13E)-2OH(5S,15S)); PC(20:4(5Z,8Z,11Z,14Z)/20:4(6E,8Z,11Z,14Z)+=O(5)); PC(20:4(5Z,8Z,11Z,14Z)/20:4(6E,8Z,11Z,14Z)-OH(5S)); PC(20:4(5Z,8Z,11Z,14Z)/20:4(6Z,8E,10E,14Z)-2OH(5S,12R)); PC(20:4(5Z,8Z,11Z,14Z)/20:4(7E,9E,11Z,13E)-3OH(5S,6R,15S)); PC(20:4(5Z,8Z,11Z,14Z)/20:4(8Z,11Z,14Z,17Z)-2OH(5S,6R)); PC(20:4(5Z,8Z,11Z,14Z)/20:5(5Z,8Z,10E,14Z,17Z)-OH(12)); PC(20:4(5Z,8Z,11Z,14Z)/20:5(5Z,8Z,11Z,14Z,16E)-OH(18)); PC(20:4(5Z,8Z,11Z,14Z)/20:5(5Z,8Z,11Z,14Z,16E)-OH(18R)); PC(20:4(5Z,8Z,11Z,14Z)/20:5(6E,8Z,11Z,14Z,17Z)-OH(5)); PC(20:4(5Z,8Z,11Z,14Z)/20:5(7Z,9Z,11E,13E,17Z)-3OH(5,6,15)); PC(20:4(5Z,8Z,11Z,14Z)/22:5(4Z,7Z,10Z,13Z,19Z)-O(16,17)); PC(20:4(5Z,8Z,11Z,14Z)/22:6(4Z,7Z,10Z,12E,16Z,19Z)-OH(14)); PC(20:4(5Z,8Z,11Z,14Z)/22:6(4Z,7Z,10Z,13E,15E,19Z)-OH(17)); PC(20:4(5Z,8Z,11Z,14Z)/22:6(4Z,7Z,11E,13Z,15E,19Z)-2OH(10S,17)); PC(20:4(5Z,8Z,11Z,14Z)/22:6(4Z,8Z,10Z,13Z,16Z,19Z)-OH(7)); PC(20:4(5Z,8Z,11Z,14Z)/22:6(5Z,7Z,10Z,13Z,16Z,19Z)-OH(4)); PC(20:4(5Z,8Z,11Z,14Z)/22:6(5Z,8E,10Z,13Z,15E,19Z)-2OH(7S, 17S)); PC(20:4(5Z,8Z,11Z,14Z)/5-iso PGF2VI); PC(20:4(5Z,8Z,11Z,14Z)/6 keto-PGF1alpha); PC(20:4(5Z,8Z,11Z,14Z)/LTE4); PC(20:4(5Z,8Z,11Z,14Z)/PGD1); PC(20:4(5Z,8Z,11Z,14Z)/PGD2); PC(20:4(5Z,8Z,11Z,14Z)/PGE1); PC(20:4(5Z,8Z,11Z,14Z)/PGE2); PC(20:4(5Z,8Z,11Z,14Z)/PGF1alpha); PC(20:4(5Z,8Z,11Z,14Z)/PGF2alpha); PC(20:4(5Z,8Z,11Z,14Z)/PGJ2); PC(20:4(5Z,8Z,11Z,14Z)/TXB2); PC(20:4(6E,8Z,11Z,13E)-2OH(5S,15S)/14:0); PC(20:4(6E,8Z,11Z,13E)-2OH(5S,15S)/14:1(9Z)); PC(20:4(6E,8Z,11Z,13E)-2OH(5S,15S)/15:0); PC(20:4(6E,8Z,11Z,13E)-2OH(5S,15S)/16:0); PC(20:4(6E,8Z,11Z,13E)-2OH(5S,15S)/16:1(9Z)); PC(20:4(6E,8Z,11Z,13E)-2OH(5S,15S)/17:0); PC(20:4(6E,8Z,11Z,13E)-2OH(5S,15S)/18:0); PC(20:4(6E,8Z,11Z,13E)-2OH(5S,15S)/18:1(11Z)); PC(20:4(6E,8Z,11Z,13E)-2OH(5S,15S)/18:1(9Z)); PC(20:4(6E,8Z,11Z,13E)-2OH(5S,15S)/18:2(9Z,12Z)); PC(20:4(6E,8Z,11Z,13E)-2OH(5S,15S)/18:3(6Z,9Z,12Z)); PC(20:4(6E,8Z,11Z,13E)-2OH(5S,15S)/18:3(9Z,12Z,15Z)); PC(20:4(6E,8Z,11Z,13E)-2OH(5S,15S)/18:4(6Z,9Z,12Z,15Z)); PC(20:4(6E,8Z,11Z,13E)-2OH(5S,15S)/20:0); PC(20:4(6E,8Z,11Z,13E)-2OH(5S,15S)/20:1(11Z)); PC(20:4(6E,8Z,11Z,13E)-2OH(5S,15S)/20:2(11Z,14Z)); PC(20:4(6E,8Z,11Z,13E)-2OH(5S,15S)/20:3(5Z,8Z,11Z)); PC(20:4(6E,8Z,11Z,13E)-2OH(5S,15S)/20:3(8Z,11Z,14Z)); PC(20:4(6E,8Z,11Z,13E)-2OH(5S,15S)/20:4(5Z,8Z,11Z,14Z)); PC(20:4(6E,8Z,11Z,13E)-2OH(5S,15S)/20:4(8Z,11Z,14Z,17Z)); PC(20:4(6E,8Z,11Z,13E)-2OH(5S,15S)/20:5(5Z,8Z,11Z,14Z,17Z)); PC(20:4(6E,8Z,11Z,13E)-2OH(5S,15S)/22:0); PC(20:4(6E,8Z,11Z,13E)-2OH(5S,15S)/22:1(13Z)); PC(20:4(6E,8Z,11Z,13E)-2OH(5S,15S)/22:2(13Z,16Z)); PC(20:4(6E,8Z,11Z,13E)-2OH(5S,15S)/22:3(10Z,13Z,16Z)); PC(20:4(6E,8Z,11Z,13E)-2OH(5S,15S)/22:4(7Z,10Z,13Z,16Z)); PC(20:4(6E,8Z,11Z,13E)-2OH(5S,15S)/22:5(4Z,7Z,10Z,13Z,16Z)); PC(20:4(6E,8Z,11Z,13E)-2OH(5S,15S)/22:5(7Z,10Z,13Z,16Z,19Z)); PC(20:4(6E,8Z,11Z,13E)-2OH(5S,15S)/22:6(4Z,7Z,10Z,13Z,16Z,19Z)); PC(20:4(6E,8Z,11Z,13E)-2OH(5S,15S)/24:0); PC(20:4(6E,8Z,11Z,13E)-2OH(5S,15S)/24:1(15Z)); PC(20:4(6E,8Z,11Z,13E)-2OH(5S,15S)/2:0); PC(20:4(6E,8Z,11Z,13E)-2OH(5S,15S)/DiMe(11,3)); PC(20:4(6E,8Z,11Z,13E)-2OH(5S,15S)/DiMe(11,5)); PC(20:4(6E,8Z,11Z,13E)-2OH(5S,15S)/DiMe(13,5)); PC(20:4(6E,8Z,11Z,13E)-2OH(5S,15S)/DiMe(9,3)); PC(20:4(6E,8Z,11Z,13E)-2OH(5S,15S)/DiMe(9,5)); PC(20:4(6E,8Z,11Z,13E)-2OH(5S,15S)/P-16:0); PC(20:4(6E,8Z,11Z,13E)-2OH(5S,15S)/P-18:0); PC(20:4(6E,8Z,11Z,13E)-2OH(5S,15S)/P-18:1(11Z)); PC(20:4(6E,8Z,11Z,13E)-2OH(5S,15S)/P-18:1(9Z)); PC(20:4(6E,8Z,11Z,14Z)+=O(5)/14:0); PC(20:4(6E,8Z,11Z,14Z)+=O(5)/14:1(9Z)); PC(20:4(6E,8Z,11Z,14Z)+=O(5)/15:0); PC(20:4(6E,8Z,11Z,14Z)+=O(5)/16:0); PC(20:4(6E,8Z,11Z,14Z)+=O(5)/16:1(9Z)); PC(20:4(6E,8Z,11Z,14Z)+=O(5)/17:0); PC(20:4(6E,8Z,11Z,14Z)+=O(5)/18:0); PC(20:4(6E,8Z,11Z,14Z)+=O(5)/18:1(11Z)); PC(20:4(6E,8Z,11Z,14Z)+=O(5)/18:1(9Z)); PC(20:4(6E,8Z,11Z,14Z)+=O(5)/18:2(9Z,12Z)); PC(20:4(6E,8Z,11Z,14Z)+=O(5)/18:3(6Z,9Z,12Z)); PC(20:4(6E,8Z,11Z,14Z)+=O(5)/18:3(9Z,12Z,15Z)); PC(20:4(6E,8Z,11Z,14Z)+=O(5)/18:4(6Z,9Z,12Z,15Z)); PC(20:4(6E,8Z,11Z,14Z)+=O(5)/20:0); PC(20:4(6E,8Z,11Z,14Z)+=O(5)/20:1(11Z)); PC(20:4(6E,8Z,11Z,14Z)+=O(5)/20:2(11Z,14Z)); PC(20:4(6E,8Z,11Z,14Z)+=O(5)/20:3(5Z,8Z,11Z)); PC(20:4(6E,8Z,11Z,14Z)+=O(5)/20:3(8Z,11Z,14Z)); PC(20:4(6E,8Z,11Z,14Z)+=O(5)/20:4(5Z,8Z,11Z,14Z)); PC(20:4(6E,8Z,11Z,14Z)+=O(5)/20:4(8Z,11Z,14Z,17Z)); PC(20:4(6E,8Z,11Z,14Z)+=O(5)/20:5(5Z,8Z,11Z,14Z,17Z)); PC(20:4(6E,8Z,11Z,14Z)+=O(5)/22:0); PC(20:4(6E,8Z,11Z,14Z)+=O(5)/22:1(13Z)); PC(20:4(6E,8Z,11Z,14Z)+=O(5)/22:2(13Z,16Z)); PC(20:4(6E,8Z,11Z,14Z)+=O(5)/22:3(10Z,13Z,16Z)); PC(20:4(6E,8Z,11Z,14Z)+=O(5)/22:4(7Z,10Z,13Z,16Z)); PC(20:4(6E,8Z,11Z,14Z)+=O(5)/22:5(4Z,7Z,10Z,13Z,16Z)); PC(20:4(6E,8Z,11Z,14Z)+=O(5)/22:5(7Z,10Z,13Z,16Z,19Z)); PC(20:4(6E,8Z,11Z,14Z)+=O(5)/22:6(4Z,7Z,10Z,13Z,16Z,19Z)); PC(20:4(6E,8Z,11Z,14Z)+=O(5)/24:0); PC(20:4(6E,8Z,11Z,14Z)+=O(5)/24:1(15Z)); PC(20:4(6E,8Z,11Z,14Z)+=O(5)/2:0); PC(20:4(6E,8Z,11Z,14Z)+=O(5)/DiMe(11,3)); PC(20:4(6E,8Z,11Z,14Z)+=O(5)/DiMe(11,5)); PC(20:4(6E,8Z,11Z,14Z)+=O(5)/DiMe(13,5)); PC(20:4(6E,8Z,11Z,14Z)+=O(5)/DiMe(9,3)); PC(20:4(6E,8Z,11Z,14Z)+=O(5)/DiMe(9,5)); PC(20:4(6E,8Z,11Z,14Z)+=O(5)/P-16:0); PC(20:4(6E,8Z,11Z,14Z)+=O(5)/P-18:0); PC(20:4(6E,8Z,11Z,14Z)+=O(5)/P-18:1(11Z)); PC(20:4(6E,8Z,11Z,14Z)+=O(5)/P-18:1(9Z)); PC(20:4(6E,8Z,11Z,14Z)-OH(5S)/14:0); PC(20:4(6E,8Z,11Z,14Z)-OH(5S)/14:1(9Z)); PC(20:4(6E,8Z,11Z,14Z)-OH(5S)/15:0); PC(20:4(6E,8Z,11Z,14Z)-OH(5S)/16:0); PC(20:4(6E,8Z,11Z,14Z)-OH(5S)/16:1(9Z)); PC(20:4(6E,8Z,11Z,14Z)-OH(5S)/17:0); PC(20:4(6E,8Z,11Z,14Z)-OH(5S)/18:0); PC(20:4(6E,8Z,11Z,14Z)-OH(5S)/18:1(11Z)); PC(20:4(6E,8Z,11Z,14Z)-OH(5S)/18:1(9Z)); PC(20:4(6E,8Z,11Z,14Z)-OH(5S)/18:2(9Z,12Z)); PC(20:4(6E,8Z,11Z,14Z)-OH(5S)/18:3(6Z,9Z,12Z)); PC(20:4(6E,8Z,11Z,14Z)-OH(5S)/18:3(9Z,12Z,15Z)); PC(20:4(6E,8Z,11Z,14Z)-OH(5S)/18:4(6Z,9Z,12Z,15Z)); PC(20:4(6E,8Z,11Z,14Z)-OH(5S)/20:0); PC(20:4(6E,8Z,11Z,14Z)-OH(5S)/20:1(11Z)); PC(20:4(6E,8Z,11Z,14Z)-OH(5S)/20:2(11Z,14Z)); PC(20:4(6E,8Z,11Z,14Z)-OH(5S)/20:3(5Z,8Z,11Z)); PC(20:4(6E,8Z,11Z,14Z)-OH(5S)/20:3(8Z,11Z,14Z)); PC(20:4(6E,8Z,11Z,14Z)-OH(5S)/20:4(5Z,8Z,11Z,14Z)); PC(20:4(6E,8Z,11Z,14Z)-OH(5S)/20:4(8Z,11Z,14Z,17Z)); PC(20:4(6E,8Z,11Z,14Z)-OH(5S)/20:5(5Z,8Z,11Z,14Z,17Z)); PC(20:4(6E,8Z,11Z,14Z)-OH(5S)/22:0); PC(20:4(6E,8Z,11Z,14Z)-OH(5S)/22:1(13Z)); PC(20:4(6E,8Z,11Z,14Z)-OH(5S)/22:2(13Z,16Z)); PC(20:4(6E,8Z,11Z,14Z)-OH(5S)/22:3(10Z,13Z,16Z)); PC(20:4(6E,8Z,11Z,14Z)-OH(5S)/22:4(7Z,10Z,13Z,16Z)); PC(20:4(6E,8Z,11Z,14Z)-OH(5S)/22:5(4Z,7Z,10Z,13Z,16Z)); PC(20:4(6E,8Z,11Z,14Z)-OH(5S)/22:5(7Z,10Z,13Z,16Z,19Z)); PC(20:4(6E,8Z,11Z,14Z)-OH(5S)/22:6(4Z,7Z,10Z,13Z,16Z,19Z)); PC(20:4(6E,8Z,11Z,14Z)-OH(5S)/24:0); PC(20:4(6E,8Z,11Z,14Z)-OH(5S)/24:1(15Z)); PC(20:4(6E,8Z,11Z,14Z)-OH(5S)/2:0); PC(20:4(6E,8Z,11Z,14Z)-OH(5S)/DiMe(11,3)); PC(20:4(6E,8Z,11Z,14Z)-OH(5S)/DiMe(11,5)); PC(20:4(6E,8Z,11Z,14Z)-OH(5S)/DiMe(13,5)); PC(20:4(6E,8Z,11Z,14Z)-OH(5S)/DiMe(9,3)); PC(20:4(6E,8Z,11Z,14Z)-OH(5S)/DiMe(9,5)); PC(20:4(6E,8Z,11Z,14Z)-OH(5S)/P-16:0); PC(20:4(6E,8Z,11Z,14Z)-OH(5S)/P-18:0); PC(20:4(6E,8Z,11Z,14Z)-OH(5S)/P-18:1(11Z)); PC(20:4(6E,8Z,11Z,14Z)-OH(5S)/P-18:1(9Z)); PC(20:4(6Z,8E,10E,14Z)-2OH(5S,12R)/14:0); PC(20:4(6Z,8E,10E,14Z)-2OH(5S,12R)/14:1(9Z)); PC(20:4(6Z,8E,10E,14Z)-2OH(5S,12R)/15:0); PC(20:4(6Z,8E,10E,14Z)-2OH(5S,12R)/16:0); PC(20:4(6Z,8E,10E,14Z)-2OH(5S,12R)/16:1(9Z)); PC(20:4(6Z,8E,10E,14Z)-2OH(5S,12R)/17:0); PC(20:4(6Z,8E,10E,14Z)-2OH(5S,12R)/18:0); PC(20:4(6Z,8E,10E,14Z)-2OH(5S,12R)/18:1(11Z)); PC(20:4(6Z,8E,10E,14Z)-2OH(5S,12R)/18:1(9Z)); PC(20:4(6Z,8E,10E,14Z)-2OH(5S,12R)/18:2(9Z,12Z)); PC(20:4(6Z,8E,10E,14Z)-2OH(5S,12R)/18:3(6Z,9Z,12Z)); PC(20:4(6Z,8E,10E,14Z)-2OH(5S,12R)/18:3(9Z,12Z,15Z)); PC(20:4(6Z,8E,10E,14Z)-2OH(5S,12R)/18:4(6Z,9Z,12Z,15Z)); PC(20:4(6Z,8E,10E,14Z)-2OH(5S,12R)/20:0); PC(20:4(6Z,8E,10E,14Z)-2OH(5S,12R)/20:1(11Z)); PC(20:4(6Z,8E,10E,14Z)-2OH(5S,12R)/20:2(11Z,14Z)); PC(20:4(6Z,8E,10E,14Z)-2OH(5S,12R)/20:3(5Z,8Z,11Z)); PC(20:4(6Z,8E,10E,14Z)-2OH(5S,12R)/20:3(8Z,11Z,14Z)); PC(20:4(6Z,8E,10E,14Z)-2OH(5S,12R)/20:4(5Z,8Z,11Z,14Z)); PC(20:4(6Z,8E,10E,14Z)-2OH(5S,12R)/20:4(8Z,11Z,14Z,17Z)); PC(20:4(6Z,8E,10E,14Z)-2OH(5S,12R)/20:5(5Z,8Z,11Z,14Z,17Z)); PC(20:4(6Z,8E,10E,14Z)-2OH(5S,12R)/22:0); PC(20:4(6Z,8E,10E,14Z)-2OH(5S,12R)/22:1(13Z)); PC(20:4(6Z,8E,10E,14Z)-2OH(5S,12R)/22:2(13Z,16Z)); PC(20:4(6Z,8E,10E,14Z)-2OH(5S,12R)/22:3(10Z,13Z,16Z)); PC(20:4(6Z,8E,10E,14Z)-2OH(5S,12R)/22:4(7Z,10Z,13Z,16Z)); PC(20:4(6Z,8E,10E,14Z)-2OH(5S,12R)/22:5(4Z,7Z,10Z,13Z,16Z)); PC(20:4(6Z,8E,10E,14Z)-2OH(5S,12R)/22:5(7Z,10Z,13Z,16Z,19Z)); PC(20:4(6Z,8E,10E,14Z)-2OH(5S,12R)/22:6(4Z,7Z,10Z,13Z,16Z,19Z)); PC(20:4(6Z,8E,10E,14Z)-2OH(5S,12R)/24:0); PC(20:4(6Z,8E,10E,14Z)-2OH(5S,12R)/24:1(15Z)); PC(20:4(6Z,8E,10E,14Z)-2OH(5S,12R)/2:0); PC(20:4(6Z,8E,10E,14Z)-2OH(5S,12R)/DiMe(11,3)); PC(20:4(6Z,8E,10E,14Z)-2OH(5S,12R)/DiMe(11,5)); PC(20:4(6Z,8E,10E,14Z)-2OH(5S,12R)/DiMe(13,5)); PC(20:4(6Z,8E,10E,14Z)-2OH(5S,12R)/DiMe(9,3)); PC(20:4(6Z,8E,10E,14Z)-2OH(5S,12R)/DiMe(9,5))